Amino sugar and nucleotide sugar metabolism in Methanosarcina acetivorans
Subsystem of all_models_refined (auz107/DS_Lab), a genome-scale metabolic model of Methanosarcina acetivorans. It holds 4 reactions.
The model file names no subsystems; reactions are grouped by the subsystem or pathway that their identifiers have in BiGG, VMH, KEGG or MetaCyc, so a group may be only a fragment of its pathway.

- UTP C9H11N2O15P3 + 2-acetamido-2-deoxy-1-O-phosphonato-alpha-D-glucopyranose ⇌ Diphosphate + UDP-N-acetyl-D-glucosamine in the cytosol. UTP N-acetyl-alpha-D-glucosamine-1-phosphate uridylyltransferase, no gene assigned.
- H2O + 2 NAD+ + UDPgalactose ⇌ 2 H+ + 2 NADH + UDPgalacturonate in the cytosol. UTP alpha-D-hexose-1-phosphate uridylyltransferase, no gene assigned.
- CTP C9H12N3O14P3 + Neu5Ac ⇌ Diphosphate + CMP-N-acetylneuraminate in the cytosol. CTP N-acetylneuraminate cytidylyltransferase, no gene assigned.
- Phosphate + Neu5Ac ⇌ H2O + N-Acetyl-D-mannosamine + Phosphoenolpyruvate in the cytosol. phosphoenolpyruvate N-acetyl-D-mannosamine, no gene assigned.